One subsystem of AGORA2 Lactobacillus crispatus MV 3A US, a genome-scale metabolic model of Lactobacillus crispatus MV 3A US, version 2.01: 68 reactions and 31 genes.
Reactions are grouped by the subsystem they have in other AGORA2 strains.

1. R07384
   CMP + 2 H+ + Plasmenylethanolamine ⇌ 1-Alkenyl-2-acylglycerol + CDP-ethanolamine(1-)  (cytoplasm)
   Genes: HMPREF0508_RS00800 or WP_005718838.1

2. CDP-glycerol polyglycerophosphate glycerophosphotransferase
   N-Acetyl-beta-D-mannosaminyl-1,4-N-acetyl-D- glucosaminyldiphosphoundecaprenol + 45 CDPglycerol ⇌ 45 CMP + 45 H+ + Prenol-45n teichoic acid  (cytoplasm)
   Genes: unknown gene and HMPREF0508_RS06770

3. D-alanine-polyphosphoribitol ligase
   45 D-alanine + 45 ATP + Prenol-45n teichoic acid → 45 AMP + 45 H2O + 45 Diphosphate + Prenol-45n teichoic acid-alanine substituted  (cytoplasm)
   Genes: (WP_005719981.1 or HMPREF0508_RS02590) and HMPREF0508_RS02595 and HMPREF0508_RS02600 and HMPREF0508_RS02585

4. Teichoic acid D-alanine substituted export
   Peptidoglycan polymer (n-1 subunits) + Prenol-45n teichoic acid-alanine substituted ⇌ glycerol teichoic acid (n=45), linked, D-ala substituted + Undecaprenyl phosphate  (cytoplasm)

5. UDP-N-acetylglucosamine:undecaprenylphosphate N-acetylglucosamine -1-phosphate transferase, EC 2.7.8.33
   UDP-N-acetyl-alpha-D-glucosamine(2-) + Undecaprenyl phosphate → UMP + Undecaprenyl diphospho N-acetyl-glucosamine  (cytoplasm)
   Genes: HMPREF0508_RS00070

6. Minor teichoic acid synthesis (n=30)
   H2O + 30 UDP-N-acetyl-D-galactosamine(2-) + 30 UDPglucose ⇌ minor teichoic acid (acetylgalactosamine glucose phosphate, n=30) + 30 UDP + 30 UMP  (cytoplasm)

7. phospho-N-acetylmuramoyl-pentapeptide-transferase (gamma-glutamate), EC 2.7.8.13
   UDP-N-acetylmuramoyl-L-alanyl-gamma-D-glutamyl-L-lysyl-D-alanyl-D-alanine + Undecaprenyl phosphate → Undecaprenyl-diphospho-N-acetylmuramoyl-L-alanyl-gamma-D-glutamyl-L-lysyl-D-alanyl-D-alanine + UMP  (cytoplasm)
   Genes: HMPREF0508_RS00800 or WP_005718838.1

8. UDP-N-acetylglucosamine-N-acetylmuramyl-(pentapeptide)pyrophosphoryl-undecaprenol N-acetylglucosamine transferase, EC 2.4.1.227
   Undecaprenyl-diphospho-N-acetylmuramoyl-L-alanyl-gamma-D-glutamyl-L-lysyl-D-alanyl-D-alanine + UDP-N-acetyl-alpha-D-glucosamine(2-) → H+ + Undecaprenyl-diphospho-N-acetylmuramoyl-(N-acetylglucosamine)-L-alanyl-gamma-D-glutamyl-L-lysyl-D-alanyl-D-alanine + UDP  (cytoplasm)
   Genes: WP_005724547.1 or HMPREF0508_RS00810

9. glutamine synthetase (uaaGgla), EC 6.3.1.2
   ATP + Ammonium + Undecaprenyl-diphospho-N-acetylmuramoyl-(N-acetylglucosamine)-L-alanyl-gamma-D-glutamyl-L-lysyl-D-alanyl-D-alanine → ADP + H+ + phosphate + Undecaprenyl-diphospho-N-acetylmuramoyl-(N-acetylglucosamine)-L-alanyl-D-isoglutaminyl-L-lysyl-D-alanyl-D-alanine  (cytoplasm)
   Genes: HMPREF0508_RS08325

10. phospho-N-acetylmuramoyl-pentapeptide-transferase (meso-2,6-diaminopimelate), EC 2.7.8.13
   Undecaprenyl phosphate + UDP-N-acetylmuramoyl-L-alanyl-D-glutamyl-meso-2,6-diaminopimeloyl-D-alanyl-D-alanine → Undecaprenyl-diphospho-N-acetylmuramoyl-L-alanyl-D-glutamyl-meso-2,6-diaminopimeloyl-D-alanyl-D-alanine + UMP  (cytoplasm)
   Genes: HMPREF0508_RS00800 or WP_005718838.1

11. UDP-N-acetylglucosamine-N-acetylmuramyl-(pentapeptide)pyrophosphoryl-undecaprenol N-acetylglucosamine transferase, EC 2.4.1.227
   UDP-N-acetyl-alpha-D-glucosamine(2-) + Undecaprenyl-diphospho-N-acetylmuramoyl-L-alanyl-D-glutamyl-meso-2,6-diaminopimeloyl-D-alanyl-D-alanine → H+ + Undecaprenyl-diphospho-N-acetylmuramoyl-(N-acetylglucosamine)-L-ala-D-glu-meso-2,6-diaminopimeloyl-D-ala-D-ala + UDP  (cytoplasm)
   Genes: HMPREF0508_RS00810 or WP_005724547.1

12. glutamine synthetase (uaagmda), EC 6.3.1.2
   ATP + Ammonium + Undecaprenyl-diphospho-N-acetylmuramoyl-(N-acetylglucosamine)-L-ala-D-glu-meso-2,6-diaminopimeloyl-D-ala-D-ala → ADP + H+ + phosphate + Undecaprenyl-diphospho-N-acetylmuramoyl-(N-acetylglucosamine)-L-alanyl-D-glutaminyl-meso-2,6-diaminopimeloyl-D-alanyl-D-alanine  (cytoplasm)
   Genes: HMPREF0508_RS08325

13. Peptidoglycan subunit synthesis
   Peptidoglycan polymer (n-1 subunits) + H+ + Undecaprenyl-diphospho-N-acetylmuramoyl-(N-acetylglucosamine)-L-ala-D-glu-meso-2,6-diaminopimeloyl-D-ala-D-ala → Peptidoglycan polymer (n subunits) + CO2 + Undecaprenyl diphosphate  (cytoplasm)
   Genes: HMPREF0508_RS03885 or HMPREF0508_RS10225

14. undecaprenyl-diphosphatase, EC 3.6.1.27
   H2O + Undecaprenyl diphosphate → H+ + phosphate + Undecaprenyl phosphate  (cytoplasm)

15. Teichoic acid glucose substituted export
   Peptidoglycan polymer (n-1 subunits) + Prenol-45n teichoic acid-glucose substituted ⇌ glycerol teichoic acid (n=45), linked, glucose substituted + Undecaprenyl phosphate  (cytoplasm)

16. Teichoic acid unsubstituted export
   Peptidoglycan polymer (n-1 subunits) + Prenol-45n teichoic acid ⇌ glycerol teichoic acid (n=45), linked, unsubstituted + Undecaprenyl phosphate  (cytoplasm)

17. Polyglycerol-phosphate alpha-glucosyltransferase
   Prenol-45n teichoic acid + 45 UDPglucose ⇌ 45 H+ + Prenol-45n teichoic acid-glucose substituted + 45 UDP  (cytoplasm)
   Genes: HMPREF0508_RS06745

18. Ethanolamine ammonia-lyase, EC 4.3.1.7
   Ethanolamine → Acetaldehyde + Ammonium  (cytoplasm)
   Genes: HMPREF0508_RS02460 or WP_005723693.1

19. glucosamine-1-phosphate N-acetyltransferase, EC 2.3.1.157
   Acetyl-CoA + D-Glucosamine 1-phosphate → N-Acetyl-D-glucosamine 1-phosphate + CoA + H+  (cytoplasm)
   Genes: 575597.3.1559_5_4.peg

20. glutamine synthetase (uaaAgld), EC 6.3.1.2
   ATP + Ammonium + Undecaprenyl-diphospho-N-acetylmuramoyl-(N-acetylglucosamine)-L-alanyl-D-glutamyl-L-lysyl-D-alanyl-D-alanine → ADP + H+ + phosphate + Undecaprenyl-diphospho-N-acetylmuramoyl-(N-acetylglucosamine)-L-alanyl-D-glutaminyl-L-lysyl-D-alanyl-D-alanine  (cytoplasm)
   Genes: HMPREF0508_RS08325

21. Hexadecanoyl(palmitoyl)-glycerol-3-phosphate O-acyltransferase
   Glycerol 3-phosphate + fa6coa,Iso-C16:0 CoA Isohexadecanoyl-CoA ⇌ 1-hexadecanoyl-sn-glycerol 3-phosphate + CoA  (cytoplasm)
   Genes: HMPREF0508_RS03800 and HMPREF0508_RS06365

22. phosphoglucosamine mutase, EC 5.4.2.10
   D-Glucosamine 1-phosphate ⇌ D-Glucosamine 6-phosphate  (cytoplasm)
   Genes: 575597.3.164_3.peg or 575597.3.26_3.peg

23. Stearoyl-glycerol-3-phosphate O-acyltransferase
   Glycerol 3-phosphate + Stearoyl-CoA (n-C18:0CoA) → 1-octadecanoyl-sn-glycerol 3-phosphate + CoA  (cytoplasm)
   Genes: HMPREF0508_RS03800 and HMPREF0508_RS06365

24. Tetradecanoyl-CoA(myristoyl)-glycerol-3-phosphate O-acyltransferase
   Glycerol 3-phosphate + Tetradecanoyl-CoA (n-C14:0CoA) ⇌ 1-tetradecanoyl-sn-glycerol 3-phosphate + CoA  (cytoplasm)
   Genes: HMPREF0508_RS03800 and HMPREF0508_RS06365

25. myristoyl-lipoteichoic acid synthesis (n=24), linked, unsubstituted, EC 2.7.8.12
   24 CDPglycerol + Diglucosyl-1,2 dimyristoylglycerol ⇌ 24 CMP + 24 H+ + Myristoyllipoteichoic acid (n=24), linked, unsubstituted  (cytoplasm)
   Genes: HMPREF0508_RS06770

26. Myristoyl-lipoteichoic acid synthesis n=24 linked glucose substituted
   Myristoyllipoteichoic acid (n=24), linked, unsubstituted + 24 UDPglucose ⇌ 24 H+ + Myristoyllipoteichoic acid (n=24), linked, glucose substituted + 24 UDP  (cytoplasm)
   Genes: HMPREF0508_RS06745

27. Myristoyl-lipoteichoic acid synthesis n=24 unlinked D-alanine substituted
   24 D-alanine + 24 ATP + Myristoyllipoteichoic acid (n=24), linked, unsubstituted → 24 AMP + 24 H2O + Myristoyllipoteichoic acid (n=24), linked, D-alanine substituted + 24 Diphosphate  (cytoplasm)
   Genes: HMPREF0508_RS02585

28. myristoyl-lipoteichoic acid synthesis (n=24), linked, N-acetylglucosamine substituted, EC 2.7.8.-
   Myristoyllipoteichoic acid (n=24), linked, unsubstituted + 24 UDP-N-acetyl-alpha-D-glucosamine(2-) ⇌ 24 H+ + Myristoyllipoteichoic acid (n=24), linked, N-acetyl-D-glucosamine + 24 UDP  (cytoplasm)
   Genes: HMPREF0508_RS00070

29. palmitoyl-lipoteichoic acid synthesis (n=24), linked, unsubstituted, EC 2.7.8.12
   24 CDPglycerol + Diglucosyl-1,2 dipalmitoylglycerol ⇌ 24 CMP + 24 H+ + Palmitoyllipoteichoic acid (n=24), linked, unsubstituted  (cytoplasm)
   Genes: HMPREF0508_RS06770

30. Palmitoyl-lipoteichoic acid synthesis n=24 linked glucose substituted
   Palmitoyllipoteichoic acid (n=24), linked, unsubstituted + 24 UDPglucose ⇌ 24 H+ + Palmitoyllipoteichoic acid (n=24), linked, glucose substituted + 24 UDP  (cytoplasm)
   Genes: HMPREF0508_RS06745

31. Palmitoyl-lipoteichoic acid synthesis n=24 unlinked D-alanine substituted
   24 D-alanine + 24 ATP + Palmitoyllipoteichoic acid (n=24), linked, unsubstituted → 24 AMP + 24 H2O + Palmitoyllipoteichoic acid (n=24), linked, D-alanine substituted + 24 Diphosphate  (cytoplasm)
   Genes: HMPREF0508_RS02585

32. palmitoyl-lipoteichoic acid synthesis (n=24), linked, N-acetylglucosamine substituted, EC 2.7.8.-
   Palmitoyllipoteichoic acid (n=24), linked, unsubstituted + 24 UDP-N-acetyl-alpha-D-glucosamine(2-) ⇌ 24 H+ + Palmitoyllipoteichoic acid (n=24), linked, N-acetyl-D-glucosamine + 24 UDP  (cytoplasm)
   Genes: HMPREF0508_RS00070

33. stearoyl-lipoteichoic acid synthesis (n=24), linked, unsubstituted, EC 2.7.8.12
   24 CDPglycerol + Diglucosyl-1,2 distearoylglycerol ⇌ 24 CMP + 24 H+ + Stearoyllipoteichoic acid (n=24), linked, unsubstituted  (cytoplasm)
   Genes: HMPREF0508_RS06770

34. Stearoyl-lipoteichoic acsd synthesis n=24 linked glucose substituted
   Stearoyllipoteichoic acid (n=24), linked, unsubstituted + 24 UDPglucose ⇌ 24 H+ + Stearoyllipoteichoic acid (n=24), linked, glucose substituted + 24 UDP  (cytoplasm)
   Genes: HMPREF0508_RS06745

35. Stearoyl-lipoteichoic acid synthesis n=24 unlinked D-alanine substituted
   24 D-alanine + 24 ATP + Stearoyllipoteichoic acid (n=24), linked, unsubstituted → 24 AMP + 24 H2O + 24 Diphosphate + Stearoyllipoteichoic acid (n=24), linked, D-alanine substituted  (cytoplasm)
   Genes: HMPREF0508_RS02585

36. stearoyl-lipoteichoic acid synthesis (n=24), linked, N-acetylglucosamine substituted, EC 2.7.8.-
   Stearoyllipoteichoic acid (n=24), linked, unsubstituted + 24 UDP-N-acetyl-alpha-D-glucosamine(2-) ⇌ 24 H+ + Stearoyllipoteichoic acid (n=24), linked, N-acetyl-D-glucosamine + 24 UDP  (cytoplasm)
   Genes: HMPREF0508_RS00070

37. anteisopentadecanoyl-lipoteichoic acid synthesis (n=24), linked, unsubstituted, EC 2.7.8.12
   24 CDPglycerol + Diglucosyl-1,2 dianteisopentadecanoylglycerol ⇌ Anteisopentadecanoyllipoteichoic acid (n=24), linked, unsubstituted + 24 CMP + 24 H+  (cytoplasm)
   Genes: HMPREF0508_RS06770

38. Anteisopentadecanoyl-lipoteichoic acid synthesis n=24 linked glucose substituted
   Anteisopentadecanoyllipoteichoic acid (n=24), linked, unsubstituted + 24 UDPglucose ⇌ Anteisopentadecanoyllipoteichoic acid (n=24), linked, glucose substituted + 24 H+ + 24 UDP  (cytoplasm)
   Genes: HMPREF0508_RS06745

39. Anteisopentadecanoyl-lipoteichoic acid synthesis n=24 unlinked D-alanine substituted
   Anteisopentadecanoyllipoteichoic acid (n=24), linked, unsubstituted + 24 D-alanine + 24 ATP → Anteisopentadecanoyllipoteichoic acid (n=24), linked, D-alanine substituted + 24 AMP + 24 H2O + 24 Diphosphate  (cytoplasm)
   Genes: HMPREF0508_RS02585

40. anteisopentadecanoyl-lipoteichoic acid synthesis (n=24), linked, N-acetylglucosamine substituted, EC 2.7.8.-
   Anteisopentadecanoyllipoteichoic acid (n=24), linked, unsubstituted + 24 UDP-N-acetyl-alpha-D-glucosamine(2-) ⇌ Anteisopentadecanoyllipoteichoic acid (n=24), linked, N-acetyl-D-glucosamine + 24 H+ + 24 UDP  (cytoplasm)
   Genes: HMPREF0508_RS00070

41. anteisoheptadecanoyl-lipoteichoic acid synthesis (n=24), linked, unsubstituted, EC 2.7.8.12
   24 CDPglycerol + Diglucosyl-1,2 dianteisoheptadecanoylglycerol ⇌ Anteisoheptadecanoyllipoteichoic acid (n=24), linked, unsubstituted + 24 CMP + 24 H+  (cytoplasm)
   Genes: HMPREF0508_RS06770

42. Anteisoheptadecanoyl-lipoteichoic acid synthesis n=24 linked glucose substituted
   Anteisoheptadecanoyllipoteichoic acid (n=24), linked, unsubstituted + 24 UDPglucose ⇌ Anteisoheptadecanoyllipoteichoic acid (n=24), linked, glucose substituted + 24 H+ + 24 UDP  (cytoplasm)
   Genes: HMPREF0508_RS06745

43. Anteisoheptadecanoyl-lipoteichoic acid synthesis n=24 unlinked D-alanine substituted
   Anteisoheptadecanoyllipoteichoic acid (n=24), linked, unsubstituted + 24 D-alanine + 24 ATP → Anteisoheptadecanoyllipoteichoic acid (n=24), linked, D-alanine substituted + 24 AMP + 24 H2O + 24 Diphosphate  (cytoplasm)
   Genes: HMPREF0508_RS02585

44. anteisoheptadecanoyl-lipoteichoic acid synthesis (n=24), linked, N-acetylglucosamine substituted, EC 2.7.8.-
   Anteisoheptadecanoyllipoteichoic acid (n=24), linked, unsubstituted + 24 UDP-N-acetyl-alpha-D-glucosamine(2-) ⇌ Anteisoheptadecanoyllipoteichoic acid (n=24), linked, N-acetyl-D-glucosamine + 24 H+ + 24 UDP  (cytoplasm)
   Genes: HMPREF0508_RS00070

45. isotetradecanoyl-lipoteichoic acid synthesis (n=24), linked, unsubstituted, EC 2.7.8.12
   24 CDPglycerol + Diglucosyl-1,2 diisotetradecanoylglycerol ⇌ 24 CMP + 24 H+ + Isotetradecanoyllipoteichoic acid (n=24), linked, unsubstituted  (cytoplasm)
   Genes: HMPREF0508_RS06770

46. Isotetradecanoyl-lipoteichoic acid synthesis n=24 linked glucose substituted
   Isotetradecanoyllipoteichoic acid (n=24), linked, unsubstituted + 24 UDPglucose ⇌ 24 H+ + Isotetradecanoyllipoteichoic acid (n=24), linked, glucose substituted + 24 UDP  (cytoplasm)
   Genes: HMPREF0508_RS06745

47. Isotetradecanoyl-lipoteichoic acid synthesis n=24 unlinked D-alanine substituted
   24 D-alanine + 24 ATP + Isotetradecanoyllipoteichoic acid (n=24), linked, unsubstituted → 24 AMP + 24 H2O + Isotetradecanoyllipoteichoic acid (n=24), linked, D-alanine substituted + 24 Diphosphate  (cytoplasm)
   Genes: HMPREF0508_RS02585

48. isotetradecanoyl-lipoteichoic acid synthesis (n=24), linked, N-acetylglucosamine substituted, EC 2.7.8.-
   Isotetradecanoyllipoteichoic acid (n=24), linked, unsubstituted + 24 UDP-N-acetyl-alpha-D-glucosamine(2-) ⇌ 24 H+ + Isotetradecanoyllipoteichoic acid (n=24), linked, N-acetyl-D-glucosamine + 24 UDP  (cytoplasm)
   Genes: HMPREF0508_RS00070

49. isopentadecanoyl-lipoteichoic acid synthesis (n=24), linked, unsubstituted, EC 2.7.8.12
   24 CDPglycerol + Diglucosyl-1,2 diisopentadecanoylglycerol ⇌ 24 CMP + 24 H+ + Isopentadecanoyllipoteichoic acid (n=24), linked, unsubstituted  (cytoplasm)
   Genes: HMPREF0508_RS06770

50. Isopentadecanoyl-lipoteichoic acid synthesis n=24 linked glucose substituted
   Isopentadecanoyllipoteichoic acid (n=24), linked, unsubstituted + 24 UDPglucose ⇌ 24 H+ + Isopentadecanoyllipoteichoic acid (n=24), linked, glucose substituted + 24 UDP  (cytoplasm)
   Genes: HMPREF0508_RS06745

51. Isopentadecanoyl-lipoteichoic acid synthesis n=24 unlinked D-alanine substituted
   24 D-alanine + 24 ATP + Isopentadecanoyllipoteichoic acid (n=24), linked, unsubstituted → 24 AMP + 24 H2O + Isopentadecanoyllipoteichoic acid (n=24), linked, D-alanine substituted + 24 Diphosphate  (cytoplasm)
   Genes: HMPREF0508_RS02585

52. isopentadecanoyl-lipoteichoic acid synthesis (n=24), linked, N-acetylglucosamine substituted, EC 2.7.8.-
   Isopentadecanoyllipoteichoic acid (n=24), linked, unsubstituted + 24 UDP-N-acetyl-alpha-D-glucosamine(2-) ⇌ 24 H+ + Isopentadecanoyllipoteichoic acid (n=24), linked, N-acetyl-D-glucosamine + 24 UDP  (cytoplasm)
   Genes: HMPREF0508_RS00070

53. isohexadecanoyl-lipoteichoic acid synthesis (n=24), linked, unsubstituted, EC 2.7.8.12
   24 CDPglycerol + Diglucosyl-1,2 diisohexadecanoylglycerol ⇌ 24 CMP + 24 H+ + Isohexadecanoyllipoteichoic acid (n=24), linked, unsubstituted  (cytoplasm)
   Genes: HMPREF0508_RS06770

54. Isohexadecanoyl-lipoteichoic acid synthesis n=24 linked glucose substituted
   Isohexadecanoyllipoteichoic acid (n=24), linked, unsubstituted + 24 UDPglucose ⇌ 24 H+ + Isohexadecanoyllipoteichoic acid (n=24), linked, glucose substituted + 24 UDP  (cytoplasm)
   Genes: HMPREF0508_RS06745

55. Isohexadecanoyl-lipoteichoic acid synthesis n=24 unlinked D-alanine substituted
   24 D-alanine + 24 ATP + Isohexadecanoyllipoteichoic acid (n=24), linked, unsubstituted → 24 AMP + 24 H2O + Isohexadecanoyllipoteichoic acid (n=24), linked, D-alanine substituted + 24 Diphosphate  (cytoplasm)
   Genes: HMPREF0508_RS02585

56. isohexadecanoyl-lipoteichoic acid synthesis (n=24), linked, N-acetylglucosamine substituted, EC 2.7.8.-
   Isohexadecanoyllipoteichoic acid (n=24), linked, unsubstituted + 24 UDP-N-acetyl-alpha-D-glucosamine(2-) ⇌ 24 H+ + Isohexadecanoyllipoteichoic acid (n=24), linked, N-acetyl-D-glucosamine + 24 UDP  (cytoplasm)
   Genes: HMPREF0508_RS00070

57. isoheptadecanoyl-lipoteichoic acid synthesis (n=24), linked, unsubstituted, EC 2.7.8.12
   24 CDPglycerol + Diglucosyl-1,2 diisoheptadecanoylglycerol ⇌ 24 CMP + 24 H+ + Isoheptadecanoyllipoteichoic acid (n=24), linked, unsubstituted  (cytoplasm)
   Genes: HMPREF0508_RS06770

58. Isoheptadecanoyl-lipoteichoic acid synthesis n=24 linked glucose substituted
   Isoheptadecanoyllipoteichoic acid (n=24), linked, unsubstituted + 24 UDPglucose ⇌ 24 H+ + Isoheptadecanoyllipoteichoic acid (n=24), linked, glucose substituted + 24 UDP  (cytoplasm)
   Genes: HMPREF0508_RS06745

59. Isoheptadecanoyl-lipoteichoic acid synthesis n=24 unlinked D-alanine substituted
   24 D-alanine + 24 ATP + Isoheptadecanoyllipoteichoic acid (n=24), linked, unsubstituted → 24 AMP + 24 H2O + Isoheptadecanoyllipoteichoic acid (n=24), linked, D-alanine substituted + 24 Diphosphate  (cytoplasm)
   Genes: HMPREF0508_RS02585

60. isoheptadecanoyl-lipoteichoic acid synthesis (n=24), linked, N-acetylglucosamine substituted, EC 2.7.8.-
   Isoheptadecanoyllipoteichoic acid (n=24), linked, unsubstituted + 24 UDP-N-acetyl-alpha-D-glucosamine(2-) ⇌ 24 H+ + Isoheptadecanoyllipoteichoic acid (n=24), linked, N-acetyl-D-glucosamine + 24 UDP  (cytoplasm)
   Genes: HMPREF0508_RS00070

61. UDP-N-acetylenolpyruvoylglucosamine reductase, EC 1.1.1.158
   H+ + NADPH + UDP-N-acetyl-3-O-(1-carboxyvinyl)-D-glucosamine → NADP+ + UDP-N-acetylmuramate  (cytoplasm)
   Genes: WP_005718707.1 or HMPREF0508_RS00295

62. UDP-N-acetylmuramoyl-L-alanine synthetase, EC 6.3.2.8
   L-alanine + ATP + UDP-N-acetylmuramate → ADP + H+ + phosphate + UDP-N-acetylmuramoyl-L-alanine  (cytoplasm)
   Genes: HMPREF0508_RS10135

63. UDP-N-acetylmuramoyl-L-alanyl-D-glutamate synthetase, EC 6.3.2.9
   ATP + D-Glutamate + UDP-N-acetylmuramoyl-L-alanine → ADP + H+ + phosphate + UDP-N-acetylmuramoyl-L-alanyl-D-glutamate  (cytoplasm)
   Genes: HMPREF0508_RS00805 or murD [WP_005718839.1]

64. UDP-N-acetylmuramoyl-L-alanyl-D-glutamate:L-lysine ligase
   ATP + L-lysine + UDP-N-acetylmuramoyl-L-alanyl-D-glutamate ⇌ ADP + H+ + phosphate + UDP-N-acetylmuramoyl-L-alanyl-alpha-D-glutamyl-L-lysine  (cytoplasm)
   Genes: HMPREF0508_RS08355 or WP_005722218.1

65. UDP-N-acetylmuramoyl-L-alanyl-D-glutamyl-meso-2,6-diaminopimelate synthetase, EC 6.3.2.13
   meso-2,6-Diaminoheptanedioate + ATP + UDP-N-acetylmuramoyl-L-alanyl-D-glutamate → ADP + H+ + phosphate + UDP-N-acetylmuramoyl-L-alanyl-D-gamma-glutamyl-meso-2,6-diaminopimelate  (cytoplasm)

66. UDP-N-acetylmuramoyl-L-alanyl-D-glutamyl-meso-2,6-diaminopimeloyl-D-alanyl-D-alanine synthetase, EC 6.3.2.15
   D-Alanyl-D-alanine + ATP + UDP-N-acetylmuramoyl-L-alanyl-D-gamma-glutamyl-meso-2,6-diaminopimelate → ADP + H+ + phosphate + UDP-N-acetylmuramoyl-L-alanyl-D-glutamyl-meso-2,6-diaminopimeloyl-D-alanyl-D-alanine  (cytoplasm)

67. Undecaprenyl diphosphate synthase, EC 2.5.1.31
   Farnesyl diphosphate + 8 Isopentenyl diphosphate → 8 Diphosphate + Undecaprenyl diphosphate  (cytoplasm)
   Genes: HMPREF0508_RS06165

68. URFGTT, EC 2.1.1.-
   2-Octaprenyl-6-methoxy-1,4-benzoquinone + S-Adenosyl-L-methionine → 2-Octaprenyl-3-methyl-6-methoxy-1,4-benzoquinone + S-Adenosyl-L-homocysteine + H+  (cytoplasm)
   Genes: 575597.3.2125_13.peg

Genes: HMPREF0508_RS00070, WP_005719981.1, HMPREF0508_RS02590, HMPREF0508_RS02595, HMPREF0508_RS02600, HMPREF0508_RS02585, HMPREF0508_RS08355, WP_005722218.1, HMPREF0508_RS00800, WP_005718838.1, HMPREF0508_RS06770, HMPREF0508_RS02460, WP_005723693.1, 575597.3.1559_5_4.peg, HMPREF0508_RS08325, HMPREF0508_RS03800, HMPREF0508_RS06365, HMPREF0508_RS03885, HMPREF0508_RS10225, 575597.3.164_3.peg, 575597.3.26_3.peg, HMPREF0508_RS06745, WP_005724547.1, HMPREF0508_RS00810, HMPREF0508_RS00805, murD, HMPREF0508_RS10135, WP_005718707.1, HMPREF0508_RS00295, HMPREF0508_RS06165, 575597.3.2125_13.peg

Subsystem: Cell wall biosynthesis